Cell Envelope Biosynthesis in an organism or community that the file does not name
Subsystem of L_rhamnosus_GG (BioSystemsUM/lab_models), a genome-scale metabolic model of an organism or community that the file does not name. It holds 16 reactions and 23 genes.
The model file names no subsystems; reactions are grouped by the subsystem or pathway that their identifiers have in BiGG, VMH, KEGG or MetaCyc, so a group may be only a fragment of its pathway.

reaction | equation | compartment | EC | gene rule | PMID
PGAMT: Phosphoglucosamine mutase | D-Glucosamine 1-phosphate <=> D-Glucosamine 6-phosphate | cytoplasm | 5.4.2.10 | LG02831 [LGG_02831] | -
UDPGALM: UDPgalactopyranose mutase | UDPgalactose <=> UDP-D-galacto-1,4-furanose | cytoplasm | 5.4.99.9 | LG00639 [LGG_00639] | -
GF6PTA: Glutamine-fructose-6-phosphate transaminase | Beta-D-Fructose 6-phosphate + L-Glutamine => D-Glucosamine 6-phosphate + L-Glutamate | cytoplasm | 2.6.1.16 | LG00983 [LGG_00983] | -
GLUR: Glutamate racemase | L-Glutamate <=> D-Glutamate | cytoplasm | 5.1.1.3 | LG00782 [LGG_00782] | -
GALUi: UTP-glucose-1-phosphate uridylyltransferase (irreversible) | D-Glucose 1-phosphate + H+ + UTP <=> Diphosphate + UDPglucose | cytoplasm | 2.7.7.64, 2.7.7.9 | LG01847 [LGG_01847] | -
G1PACT: Glucosamine-1-phosphate N-acetyltransferase | Acetyl-CoA + D-Glucosamine 1-phosphate => N-Acetyl-D-glucosamine 1-phosphate + Coenzyme A + H+ | cytoplasm | 2.3.1.157, 2.3.1.4 | LG02562 [LGG_02562] | -
UAGDP: UDP-N-acetylglucosamine diphosphorylase | N-Acetyl-D-glucosamine 1-phosphate + H+ + UTP => Diphosphate + UDP-N-acetyl-D-glucosamine | cytoplasm | 2.7.7.23 | LG02562 [LGG_02562] | -
UAG2E: UDP-N-acetylglucosamine 2-epimerase | UDP-N-acetyl-D-glucosamine <=> UDP-N-acetyl-D-mannosamine | cytoplasm | 5.1.3.14 | LG01756 [LGG_01756] or LG02305 [LGG_02305] or LG01992 [LGG_01992] | -
UAGCVT: UDP-N-acetylglucosamine 1-carboxyvinyltransferase | Phosphoenolpyruvate + UDP-N-acetyl-D-glucosamine => Phosphate + UDP-N-acetyl-3-O-(1-carboxyvinyl)-D-glucosamine | cytoplasm | 2.5.1.7 | LG02624 [LGG_02624] or LG02545 [LGG_02545] | -
UAPGR: UDP-N-acetylenolpyruvoylglucosamine reductase | H+ + Nicotinamide adenine dinucleotide phosphate - reduced + UDP-N-acetyl-3-O-(1-carboxyvinyl)-D-glucosamine => Nicotinamide adenine dinucleotide phosphate + UDP-N-acetylmuramate | cytoplasm | 1.3.1.98 | LG00966 [LGG_00966] | -
ALAALAr: D-alanine-D-alanine ligase (reversible) | 2 D-Alanine + ATP => ADP + D-Alanyl-D-alanine + H+ + Phosphate | cytoplasm | 6.3.2.4 | LG00148 [LGG_00148] | -
UDCPDP: Undecaprenyl-diphosphatase | H2O + Undecaprenyl diphosphate => H+ + Phosphate + Undecaprenyl phosphate | cytoplasm | - | LG00870 [LGG_00870] | -
MI1PP: Myo-inositol 1-phosphatase | H2O + 1D-myo-Inositol 1-phosphate => Myo-Inositol + Phosphate | cytoplasm | 3.1.3.25 | LG01326 [LGG_01326] | -
G1PTT: Glucose-1-phosphate thymidylyltransferase | DTTP + D-Glucose 1-phosphate + H+ => DTDPglucose + Diphosphate | cytoplasm | 2.7.7.24 | LG02042 [LGG_02042] or LG01999 [LGG_01999] | -
TDPGDH: DTDPglucose 4,6-dehydratase | DTDPglucose => dTDP-4-oxo-6-deoxy-D-glucose + H2O | cytoplasm | 4.2.1.46 | LG02038 [LGG_02038] or LG01997 [LGG_01997] | -
TDPDRE: DTDP-4-dehydrorhamnose 3,5-epimerase | dTDP-4-oxo-6-deoxy-D-glucose => DTDP-4-dehydro-6-deoxy-L-mannose | cytoplasm | 5.1.3.13 | LG00107 [LGG_00107] or LG01998 [LGG_01998] or LG02451 [LGG_02451] or LG02039 [LGG_02039] | -